One subsystem of m9-EX_glc_e7.44-EX_h2o2_e0.5-oxidative_stress_7minContext_Model (extrevaro/e-merlin), a genome-scale metabolic model of Pseudomonas putida KT2440: 7 reactions and 15 genes.
The model file names no subsystems; reactions are grouped by the subsystem or pathway that their identifiers have in BiGG, VMH, KEGG or MetaCyc, so a group may be only a fragment of its pathway.

- 3-Sulfino-L-alanine + 2 H+ → L-Alanine + Sulfur dioxide in the cytosol. L-cysteine sulfinic acid desulfurase (EC 4.1.1.12, 4.4.1.1), encoded by PP_1529.
- 3'-Phosphoadenylyl sulfate + Reduced thioredoxin → 2 H+ + Adenosine 3',5'-bisphosphate + Sulfite + Oxidized thioredoxin in the cytosol. Phosphoadenylyl-sulfate reductase (thioredoxin) (EC 1.8.4.8), encoded by (PP_0510 and PP_2328) or (PP_2328 and PP_5069) or (PP_2328 and PP_5215).
- 5 H+ + 3 NADPH + Sulfite → 3 H2O + Hydrogen sulfide + 3 NADP+ in the cytosol. Sulfite reductase (NADPH2) (EC 1.8.1.2), encoded by PP_0860 and PP_2371.
- O-Acetyl-L-serine + Hydrogen sulfide → Acetate + L-Cysteine + H+ in the cytosol. Cysteine synthase (EC 2.5.1.47, 2.5.1.65), encoded by PP_1654 or PP_4571.
- Glutaredoxin (reduced) + 3'-Phosphoadenylyl sulfate → 2 H+ + Glutaredoxin (oxidized) + Adenosine 3',5'-bisphosphate + Sulfite in the cytosol. Phosphoadenylyl-sulfate reductase (glutaredoxin) (EC 1.8.4.8), encoded by (PP_2328 and PP_2958) or (PP_2328 and PP_5054).
- Acetyl-CoA + L-Serine ⇌ O-Acetyl-L-serine + CoA in the cytosol. Serine O-acetyltransferase (EC 2.3.1.30), encoded by PP_0228 or PP_0840.
- Acetyl-CoA + L-Serine → O-Acetyl-L-serine + CoA in the cytosol. Serine O-acetyltransferase (EC 2.3.1.30), encoded by PP_0228 or PP_0840 or PP_1110 or PP_3136.

Genes: PP_1654, PP_4571, PP_1529, PP_0510, PP_2328, PP_5069, PP_5215, PP_2958, PP_5054, PP_0228, PP_0840, PP_0860, PP_2371, PP_1110, PP_3136

Subsystem: Cysteine Metabolism